Reactions with no subsystem in Escherichia coli O104:H4 (genome 1038927.40) (part 2 of 4)
Subsystem of BiGGr 1038927_40, a genome-scale metabolic model of Escherichia coli O104:H4 (genome 1038927.40). It holds 561 reactions and 219 genes.

139. CDP-Diacylglycerol pyrophostatase (n-C14:1)
   CDP-1,2-ditetradec-7-enoylglycerol + H2O -> cytidine 5'-monophosphate(2-) + 2 hydron + 1,2-ditetradec-7-enoyl-sn-glycerol 3-phosphate  (cytosol)
   Genes: IBJIGOLK_03295

140. Phosphatidate phosphatase (n-C14:1)
   H2O + 1,2-ditetradec-7-enoyl-sn-glycerol 3-phosphate -> 1,2-di-(7Z-tetradecenoyl)-sn-glycerol + phosphate  (cytosol)
   Genes: IBJIGOLK_00290

141. Diacylglycerol kinase (n-C14:1)
   1,2-di-(7Z-tetradecenoyl)-sn-glycerol + ATP(4-) -> ADP(3-) + hydron + 1,2-ditetradec-7-enoyl-sn-glycerol 3-phosphate  (cytosol)
   Genes: IBJIGOLK_03432

142. Enoyl-[acyl-carrier-protein] reductase (NADH) (n-C18:0)
   hydron + NADH(2-) + Trans-octadec-2-enoyl-[acyl-carrier protein] -> NAD(1-) + Octadecanoyl-ACP (n-C18:0ACP)  (cytosol)
   Genes: IBJIGOLK_00301

143. Acyl-(acyl carrier protein):phosphate acyltransferase (C18:0)
   hydron + Octadecanoyl-ACP (n-C18:0ACP) + phosphate -> Acyl carrier protein + Octadecanoyl-phosphate (n-C18:0)  (cytosol)
   Genes: IBJIGOLK_05160 and IBJIGOLK_05156

144. Acyl-phosphate:glycerol-3-phosphate acyltransferase (C18:0)
   sn-glycerol 3-phosphate(2-) + Octadecanoyl-phosphate (n-C18:0) -> 1-stearoyl-sn-glycero-3-phosphate(2-) + hydron + phosphate  (cytosol)
   Genes: IBJIGOLK_02342

145. Enoyl-[acyl-carrier-protein] reductase (NADPH) (n-C18:0)
   hydron + NADPH(4-) + Trans-octadec-2-enoyl-[acyl-carrier protein] -> NADP(3-) + Octadecanoyl-ACP (n-C18:0ACP)  (cytosol)
   Genes: IBJIGOLK_00301

146. 3-oxoacyl-[acyl-carrier-protein] reductase (n-C16:0)
   3-Oxohexadecanoyl-[acyl-carrier protein] + hydron + NADPH(4-) <-> R-3-hydroxypalmitoyl-[acyl-carrier protein] + NADP(3-)  (cytosol)
   Genes: IBJIGOLK_05159

147. 3-hydroxyacyl-[acyl-carrier-protein] dehydratase (n-C16:0)
   R-3-hydroxypalmitoyl-[acyl-carrier protein] -> H2O + Trans-Hexadec-2-enoyl-[acyl-carrier protein]  (cytosol)
   Genes: IBJIGOLK_04863 or IBJIGOLK_04029

148. Enoyl-[acyl-carrier-protein] reductase (NADPH) (n-C16:0)
   hydron + NADPH(4-) + Trans-Hexadec-2-enoyl-[acyl-carrier protein] -> NADP(3-) + Palmitoyl-ACP (n-C16:0ACP)  (cytosol)
   Genes: IBJIGOLK_00301

149. 3-oxoacyl-[acyl-carrier-protein] synthase (n-C18:0)
   hydron + Malonyl-[acyl-carrier protein] + Palmitoyl-ACP (n-C16:0ACP) -> 3-Oxooctadecanoyl-[acyl-carrier protein] + Acyl carrier protein + CO2  (cytosol)
   Genes: IBJIGOLK_05161 or IBJIGOLK_01489

150. 3-oxoacyl-[acyl-carrier-protein] reductase (n-C18:0)
   3-Oxooctadecanoyl-[acyl-carrier protein] + hydron + NADPH(4-) <-> (R)-3-Hydroxyoctadecanoyl-[acyl-carrier protein] + NADP(3-)  (cytosol)
   Genes: IBJIGOLK_05159

151. 3-hydroxyacyl-[acyl-carrier-protein] dehydratase (n-C18:0)
   (R)-3-Hydroxyoctadecanoyl-[acyl-carrier protein] -> H2O + Trans-octadec-2-enoyl-[acyl-carrier protein]  (cytosol)
   Genes: IBJIGOLK_04863 or IBJIGOLK_04029

152. Biomass reaction
   0.000223 (6R)-10-formyltetrahydrofolate(2-) [cytosol] + 2.6e-05 di-mu-sulfido-diiron(2+) [cytosol] + 0.000223 3-(all-trans-octaprenyl)benzene-1,2-diol [cytosol] + 0.00026 tetra-mu3-sulfido-tetrairon(2+) [cytosol] + 0.513689 L-alanine [cytosol] + 0.000223 (S)-S-adenosyl-L-methionine [cytosol] + 0.295792 L-argininium(1+) [cytosol] + 0.241055 L-asparagine [cytosol] + 0.241055 L-aspartate(1-) [cytosol] + 75.5522 ATP(4-) [cytosol] + 2e-06 biotinate [cytosol] + 0.005205 calcium(2+) [cytosol] + 0.005205 chloride [cytosol] + 0.000576 coenzyme A(4-) [cytosol] + 2.5e-05 cobalt(2+) [cytosol] + 0.133508 CTP(4-) [cytosol] + 0.000709 copper(2+) [cytosol] + 0.09158 L-cysteine zwitterion [cytosol] + 0.026166 dATP(4-) [cytosol] + 0.027017 dCTP(4-) [cytosol] + 0.027017 dGTP(4-) [cytosol] + 0.026166 dTTP(4-) [cytosol] + 0.000223 FAD [cytosol] + 0.006715 iron(2+) [cytosol] + 0.007808 iron(3+) [cytosol] + 0.26316 L-glutamine [cytosol] + 0.26316 L-glutamate(1-) [cytosol] + 0.612638 glycine [cytosol] + 0.215096 GTP(4-) [cytosol] + 70.0288 H2O [cytosol] + 0.094738 L-histidine zwitterion [cytosol] + 0.290529 L-isoleucine zwitterion [cytosol] + 0.195193 potassium(1+) [cytosol] + 0.019456 (KDO)2-lipid IVA(6-) [extracellular space] + 0.450531 L-leucine zwitterion [cytosol] + 0.343161 L-lysinium(1+) [cytosol] + 0.153686 L-methionine [cytosol] + 0.008675 magnesium(2+) [cytosol] + 0.000223 (6R)-5,10-methylenetetrahydrofolate(2-) [cytosol] + 0.000691 manganese(2+) [cytosol] + 7e-06 molybdate [cytosol] + 0.013894 Two disacharide linked murein units, pentapeptide crosslinked tetrapeptide (A2pm->D-ala) (middle of chain) [periplasm] + 0.001831 NAD(1-) [cytosol] + 0.000447 NADP(3-) [cytosol] + 0.013013 ammonium [cytosol] + 0.000323 nickel(2+) [cytosol] + 0.063814 1,2-dihexadecanoyl-sn-glycero-3-phosphoethanolamine zwitterion [periplasm] + 0.075214 Phosphatidylethanolamine (dihexadec-9enoyl, n-C16:1) [periplasm] + 0.185265 L-phenylalanine zwitterion [cytosol] + 0.000223 ferroheme b(2-) [cytosol] + 0.221055 L-proline [cytosol] + 0.000223 pyridoxal 5'-phosphate(2-) [cytosol] + 0.000223 riboflavin [cytosol] + 0.215792 L-serine [cytosol] + 0.000223 siroheme(8-) [cytosol] + 0.004338 sulfate [cytosol] + 9.8e-05 succinyl-CoA(5-) [cytosol] + 0.000223 (6S)-5,6,7,8-tetrahydrofolate(2-) [cytosol] + 0.000223 thiamine(1+) diphosphate(3-) [cytosol] + 0.253687 L-threonine zwitterion [cytosol] + 0.056843 L-tryptophan zwitterion [cytosol] + 0.137896 L-tyrosine [cytosol] + 5.5e-05 ditrans,polycis-undecaprenyl diphosphate(3-) [cytosol] + 0.144104 UTP(4-) [cytosol] + 0.423162 L-valine zwitterion [cytosol] + 0.000341 zinc(2+) [cytosol] -> 75.3772 ADP(3-) [cytosol] + 75.3772 hydron [cytosol] + 75.3732 phosphate [cytosol] + 0.773903 diphosphate(3-) [cytosol]

153. Phosphatidylserine decarboxylase (n-C16:0)
   hydron + Phosphatidylserine (dihexadecanoyl, n-C16:0) -> CO2 + 1,2-dihexadecanoyl-sn-glycero-3-phosphoethanolamine zwitterion  (cytosol)
   Genes: IBJIGOLK_03601

154. Phosphatidylserine decarboxylase (n-C16:1)
   hydron + Phosphatidylserine (dihexadec-9-enoyl, n-C16:1) -> CO2 + Phosphatidylethanolamine (dihexadec-9enoyl, n-C16:1)  (cytosol)
   Genes: IBJIGOLK_03601

155. Cyclopropane fatty acid synthase (Phosphatidylethanolamine, n-C16:0)
   2 (S)-S-adenosyl-L-methionine + Phosphatidylethanolamine (dihexadec-9enoyl, n-C16:1) -> 2 S-adenosyl-L-homocysteine zwitterion + Cyclopropane phosphatidylethanolamine (dihexadec-9,10-cyclo-anoyl, n-C16:0 cyclo) + 2 hydron  (cytosol)
   Genes: IBJIGOLK_00690

156. Phosphatidylserine decarboxylase (n-C18:0)
   hydron + Phosphatidylserine (dioctadecanoyl, n-C18:0) -> CO2 + 1,2-distearoylphosphatidylethanolamine zwitterion  (cytosol)
   Genes: IBJIGOLK_03601

157. FAD reductase
   FAD + hydron + NADPH(4-) -> FADH2(2-) + NADP(3-)  (cytosol)
   Genes: IBJIGOLK_01936 and IBJIGOLK_01935

158. Fe-enterobactin reduction (Fe(III)-unloading)
   FADH2(2-) + 2 Fe-enterobactin -> 2 enterobactin + FAD + 2 iron(2+) + 2 hydron  (cytosol)

159. SUF [2Fe-2S] Synthesis
   ATP(4-) + FADH2(2-) + 2 iron(2+) + H2O + SufBCD scaffold complex + 2 SufSE with bound sulfur -> ADP(3-) + FAD + 7 hydron + phosphate + SufBCD with bound [2Fe-2S] cluster + 2 SufSE sulfur acceptor complex  (cytosol)
   Genes: IBJIGOLK_00709 and IBJIGOLK_00712 and IBJIGOLK_00710 and IBJIGOLK_00711 and IBJIGOLK_00708

160. SUF [2Fe-2S] Transfer
   4 hydron + SufBCD with bound [2Fe-2S] cluster -> di-mu-sulfido-diiron(2+) + SufBCD scaffold complex  (cytosol)
   Genes: IBJIGOLK_00711 and IBJIGOLK_00710 and IBJIGOLK_00713 and IBJIGOLK_00712

161. Biotin synthase
   di-mu-sulfido-diiron(2+) + (S)-S-adenosyl-L-methionine + (4R,5S)-dethiobiotin(1-) -> [2Fe-1S] desulfurated iron-sulfur cluster + biotinate + 5'-deoxyadenosine + hydron + L-methionine  (cytosol)
   Genes: IBJIGOLK_04680

162. SUF [2Fe-2S] regeneration
   [2Fe-1S] desulfurated iron-sulfur cluster + ATP(4-) + H2O + SufBCD scaffold complex + SufSE with bound sulfur -> ADP(3-) + 5 hydron + phosphate + SufBCD with bound [2Fe-2S] cluster + SufSE sulfur acceptor complex  (cytosol)
   Genes: IBJIGOLK_00709 and IBJIGOLK_00708 and IBJIGOLK_00711 and IBJIGOLK_00710 and IBJIGOLK_00712

163. SUF [2Fe-2S] Synthesis II
   ATP(4-) + FADH2(2-) + 2 iron(2+) + H2O + SufBCD with bound [2Fe-2S] cluster + 2 SufSE with bound sulfur -> ADP(3-) + FAD + 7 hydron + phosphate + SufBCD with two bound [2Fe-2S] clusters + 2 SufSE sulfur acceptor complex  (cytosol)
   Genes: IBJIGOLK_00709 and IBJIGOLK_00712 and IBJIGOLK_00710 and IBJIGOLK_00711 and IBJIGOLK_00708

164. SUF [4Fe-4S] Reduction
   FADH2(2-) + 2 hydron + SufBCD with two bound [2Fe-2S] clusters -> FAD + SufBCD with bound [4Fe-4S] cluster  (cytosol)
   Genes: IBJIGOLK_00711 and IBJIGOLK_00710 and IBJIGOLK_00712

165. SUF [4Fe-4S] Transfer
   4 hydron + SufBCD with bound [4Fe-4S] cluster -> tetra-mu3-sulfido-tetrairon(2+) + SufBCD scaffold complex  (cytosol)
   Genes: IBJIGOLK_00711 and IBJIGOLK_00710 and IBJIGOLK_00713 and IBJIGOLK_00712

166. Lipoate synthase
   tetra-mu3-sulfido-tetrairon(2+) + 2 (S)-S-adenosyl-L-methionine + hydron + NAD(1-) + Octanoate (protein bound) -> di-mu-sulfido-diiron(2+) + 2 5'-deoxyadenosine + 2 iron(2+) + Lipoate (protein bound) + 2 L-methionine + NADH(2-)  (cytosol)
   Genes: IBJIGOLK_04475

167. ISC [2Fe-2S] Synthesis
   FADH2(2-) + 2 iron(2+) + 2 IscS with bound sulfur + IscU scaffold protein -> FAD + 6 hydron + 2 IscS sulfur acceptor protein + IscU with bound [2Fe-2S] cluster  (cytosol)
   Genes: IBJIGOLK_01716 and IBJIGOLK_01715

168. ISC Cysteine desulfuration
   L-cysteine zwitterion + IscS sulfur acceptor protein -> L-alanine + IscS with bound sulfur  (cytosol)
   Genes: IBJIGOLK_01716

169. MoaD sulfuration (nadh, assumed)
   IscS with bound sulfur + MoaD Protein with bound AMP + NADH(2-) -> adenosine 5'-monophosphate(2-) + IscS sulfur acceptor protein + MoaD Protein with thiocarboxylate + NAD(1-)  (cytosol)
   Genes: IBJIGOLK_04689 and IBJIGOLK_01716

170. Molybdopterin synthase
   Cyclic pyranopterin monophosphate + copper(2+) + 2 MoaD Protein with thiocarboxylate -> 5 hydron + 2 MoaD Protein with carboxylate + Molybdopterin  (cytosol)
   Genes: IBJIGOLK_04690 and IBJIGOLK_04689

171. Molybdopterin synthase sulfurylase
   ATP(4-) + hydron + MoaD Protein with carboxylate -> MoaD Protein with bound AMP + diphosphate(3-)  (cytosol)
   Genes: IBJIGOLK_04734

172. Molybdopterin adenylyltransferase
   ATP(4-) + hydron + Molybdopterin -> Adenylated molybdopterin + diphosphate(3-)  (cytosol)
   Genes: IBJIGOLK_03865

173. Bis-molybdenum cofactor synthase
   Molybdenum cofactor + Adenylated molybdopterin -> adenosine 5'-monophosphate(2-) + Bis-molybdenum cofactor + copper(2+)  (cytosol)
   Genes: IBJIGOLK_04735

174. Bis-molybdopterin guanine dinucleotide synthase (single GDP)
   Bis-molybdenum cofactor + GTP(4-) + hydron -> Bis-molybdopterin mono-guanine dinucleotide + diphosphate(3-)  (cytosol)
   Genes: IBJIGOLK_03229 or (IBJIGOLK_03229 and IBJIGOLK_03228)

175. Bis-molybdopterin guanine dinucleotide synthase
   Bis-molybdopterin mono-guanine dinucleotide + GTP(4-) + hydron -> Bis-molybdopterin guanine dinucleotide + diphosphate(3-)  (cytosol)
   Genes: (IBJIGOLK_03229 and IBJIGOLK_03228) or IBJIGOLK_03229

176. Tungsten bispterin cofactor synthase
   Adenylated molybdopterin + Tungsten binding cofactor -> adenosine 5'-monophosphate(2-) + Tungsten bispterin cofactor + copper(2+)  (cytosol)
   Genes: IBJIGOLK_04735

177. Tungsten bispterin guanine dinucleotide synthase (single GDP)
   Tungsten bispterin cofactor + GTP(4-) + hydron -> Tungsten bispterin cofactor mono-guanine dinucleotide + diphosphate(3-)  (cytosol)
   Genes: (IBJIGOLK_03229 and IBJIGOLK_03228) or IBJIGOLK_03229

178. Tungsten bispterin guanine dinucleotide synthase
   Tungsten bispterin cofactor mono-guanine dinucleotide + GTP(4-) + hydron -> Tungsten bispterin cofactor guanine dinucleotide + diphosphate(3-)  (cytosol)
   Genes: (IBJIGOLK_03229 and IBJIGOLK_03228) or IBJIGOLK_03229

179. Tungsten pterin cofactor synthase
   2 hydron + Adenylated molybdopterin + tungstate -> adenosine 5'-monophosphate(2-) + copper(2+) + H2O + Tungsten binding cofactor  (cytosol)
   Genes: IBJIGOLK_04735

180. Molybdenum cofactor synthase
   2 hydron + molybdate + Adenylated molybdopterin -> adenosine 5'-monophosphate(2-) + copper(2+) + H2O + Molybdenum cofactor  (cytosol)
   Genes: IBJIGOLK_04735

181. Molybdopterin guanine dinucleotide synthase
   GTP(4-) + hydron + Molybdenum cofactor -> Molybdopterin guanine dinucleotide + diphosphate(3-)  (cytosol)
   Genes: (IBJIGOLK_03229 and IBJIGOLK_03228) or IBJIGOLK_03229

182. Molybdopterin cytidine dinucleotide synthase
   CTP(4-) + hydron + Molybdenum cofactor -> Molybdopterin cytosine dinucleotide + diphosphate(3-)  (cytosol)
   Genes: IBJIGOLK_02064

183. Enoyl-[acyl-carrier-protein] reductase (NADH) (n-C14:0)
   hydron + NADH(2-) + Trans-Tetradec-2-enoyl-[acyl-carrier protein] -> Myristoyl-ACP (n-C14:0ACP) + NAD(1-)  (cytosol)
   Genes: IBJIGOLK_00301

184. Endotoxin Synthesis (myristoyl transferase)
   KDO(2)-lipid IV(A) with palmitoleoyl + Myristoyl-ACP (n-C14:0ACP) -> Acyl carrier protein + Cold adapted KDO(2)-lipid (A)  (cytosol)
   Genes: IBJIGOLK_00938

185. Glycerol-3-phosphate acyltransferase (C14:0)
   sn-glycerol 3-phosphate(2-) + Myristoyl-ACP (n-C14:0ACP) -> 1-tetradecanoyl-sn-glycerol 3-phosphate + Acyl carrier protein  (cytosol)
   Genes: IBJIGOLK_05160 and IBJIGOLK_03431

186. 1-tetradecanoyl-sn-glycerol 3-phosphate O-acyltransferase (n-C14:0)
   1-tetradecanoyl-sn-glycerol 3-phosphate + Myristoyl-ACP (n-C14:0ACP) -> Acyl carrier protein + 1,2-dimyrsitoylphosphatidate(2-)  (cytosol)
   Genes: IBJIGOLK_02305

187. 3-oxoacyl-[acyl-carrier-protein] synthase (n-C16:0)
   hydron + Malonyl-[acyl-carrier protein] + Myristoyl-ACP (n-C14:0ACP) -> 3-Oxohexadecanoyl-[acyl-carrier protein] + Acyl carrier protein + CO2  (cytosol)
   Genes: IBJIGOLK_01489 or IBJIGOLK_05161

188. Fatty-acyl-ACP hydrolase
   H2O + Myristoyl-ACP (n-C14:0ACP) -> Acyl carrier protein + hydron + tetradecanoate  (cytosol)
   Genes: IBJIGOLK_04269

189. Enoyl-[acyl-carrier-protein] reductase (NADPH) (n-C16:1)
   hydron + NADPH(4-) + Trans-3-cis-9-palmitoleoyl-[acyl-carrier protein] -> Cis-hexadec-9-enoyl-[acyl-carrier protein] (n-C16:1) + NADP(3-)  (cytosol)
   Genes: IBJIGOLK_00301

190. Glycerol-3-phosphate acyltransferase (C16:1)
   sn-glycerol 3-phosphate(2-) + Cis-hexadec-9-enoyl-[acyl-carrier protein] (n-C16:1) -> 1-hexadec-9-enoyl-sn-glycerol 3-phosphate + Acyl carrier protein  (cytosol)
   Genes: IBJIGOLK_05160 and IBJIGOLK_03431

191. 1-hexadec-7-enoyl-sn-glycerol 3-phosphate O-acyltransferase (n-C16:1)
   1-hexadec-9-enoyl-sn-glycerol 3-phosphate + Cis-hexadec-9-enoyl-[acyl-carrier protein] (n-C16:1) -> Acyl carrier protein + 1,2-dihexadec-9-enoyl-sn-glycerol 3-phosphate  (cytosol)
   Genes: IBJIGOLK_02305

192. Fatty-acyl-ACP hydrolase
   H2O + Cis-hexadec-9-enoyl-[acyl-carrier protein] (n-C16:1) -> Acyl carrier protein + hydron + palmitoleate  (cytosol)
   Genes: IBJIGOLK_04269

193. 3-oxoacyl-[acyl-carrier-protein] synthase (n-C14:0)
   Dodecanoyl-ACP (n-C12:0ACP) + hydron + Malonyl-[acyl-carrier protein] -> 3-Oxotetradecanoyl-[acyl-carrier protein] + Acyl carrier protein + CO2  (cytosol)
   Genes: IBJIGOLK_01489 or IBJIGOLK_05161

194. Enoyl-[acyl-carrier-protein] reductase (NADPH) (n-C10:0)
   hydron + NADPH(4-) + Trans-Dec-2-enoyl-[acyl-carrier protein] -> Decanoyl-ACP (n-C10:0ACP) + NADP(3-)  (cytosol)
   Genes: IBJIGOLK_00301

195. Fatty-acyl-ACP hydrolase
   Decanoyl-ACP (n-C10:0ACP) + H2O -> Acyl carrier protein + decanoate + hydron  (cytosol)
   Genes: IBJIGOLK_04269

196. Enoyl-[acyl-carrier-protein] reductase (NADH) (n-C12:1)
   hydron + NADH(2-) + Trans-3-cis-5-dodecenoyl-[acyl-carrier protein] -> Cis-dodec-5-enoyl-[acyl-carrier protein] (n-C12:1) + NAD(1-)  (cytosol)
   Genes: IBJIGOLK_00301

197. Sirohydrochlorin dehydrogenase (NAD)
   precorrin-2(7-) + NAD(1-) -> hydron + NADH(2-) + Sirohydrochlorin  (cytosol)
   Genes: IBJIGOLK_02635

198. Phosphatidylserine decarboxylase (n-C14:1)
   hydron + Phosphatidylserine (ditetradec-7-enoyl, n-C14:1) -> CO2 + Phosphatidylethanolamine (ditetradec-7-enoyl, n-C14:1)  (cytosol)
   Genes: IBJIGOLK_03601

199. Enoyl-[acyl-carrier-protein] reductase (NADH) (n-C10:0)
   hydron + NADH(2-) + Trans-Dec-2-enoyl-[acyl-carrier protein] -> Decanoyl-ACP (n-C10:0ACP) + NAD(1-)  (cytosol)
   Genes: IBJIGOLK_00301

200. 4-amino-2-methyl-5-phosphomethylpyrimidine synthetase
   5-amino-1-(5-phospho-D-ribosyl)imidazole + H2O + NAD(1-) -> 4-amino-2-methyl-5-phosphonatooxymethylpyrimidine(2-) + 2 formate + 3 hydron + NADH(2-)  (cytosol)
   Genes: IBJIGOLK_03377

201. Enoyl-[acyl-carrier-protein] reductase (NADH) (n-C12:0)
   hydron + NADH(2-) + Trans-Dodec-2-enoyl-[acyl-carrier protein] -> Dodecanoyl-ACP (n-C12:0ACP) + NAD(1-)  (cytosol)
   Genes: IBJIGOLK_00301

202. Glycerol-3-phosphate acyltransferase (C12:0)
   Dodecanoyl-ACP (n-C12:0ACP) + sn-glycerol 3-phosphate(2-) -> 1-lauroyl-sn-glycerol 3-phosphate(2-) + Acyl carrier protein  (cytosol)
   Genes: IBJIGOLK_05160 and IBJIGOLK_03431

203. Fatty-acyl-ACP hydrolase
   Dodecanoyl-ACP (n-C12:0ACP) + H2O -> Acyl carrier protein + dodecanoate + hydron  (cytosol)
   Genes: IBJIGOLK_04269

204. 2-acyl-glycerophospho-ethanolamine acyltransferase (n-C12:0)
   2-Acyl-sn-glycero-3-phosphoethanolamine (n-C12:0) + ATP(4-) + dodecanoate -> adenosine 5'-monophosphate(2-) + Phosphatidylethanolamine (didodecanoyl, n-C12:0) + diphosphate(3-)  (cytosol)
   Genes: IBJIGOLK_02011

205. 2-acyl-glycerophospho-glycerol acyltransferase (n-C12:0)
   2-Acyl-sn-glycero-3-phosphoglycerol (n-C12:0) + ATP(4-) + dodecanoate -> adenosine 5'-monophosphate(2-) + Phosphatidylglycerol (didodecanoyl, n-C12:0) + diphosphate(3-)  (cytosol)
   Genes: IBJIGOLK_02011

206. Enoyl-[acyl-carrier-protein] reductase (NADH) (n-C16:0)
   hydron + NADH(2-) + Trans-Hexadec-2-enoyl-[acyl-carrier protein] -> NAD(1-) + Palmitoyl-ACP (n-C16:0ACP)  (cytosol)
   Genes: IBJIGOLK_00301

207. Fatty-acyl-ACP hydrolase
   H2O + Palmitoyl-ACP (n-C16:0ACP) -> Acyl carrier protein + hydron + hexadecanoate  (cytosol)
   Genes: IBJIGOLK_04269

208. Enoyl-[acyl-carrier-protein] reductase (NADPH) (n-C14:0)
   hydron + NADPH(4-) + Trans-Tetradec-2-enoyl-[acyl-carrier protein] -> Myristoyl-ACP (n-C14:0ACP) + NADP(3-)  (cytosol)
   Genes: IBJIGOLK_00301

209. Acyl-(acyl carrier protein):phosphate acyltransferase (C14:0)
   hydron + Myristoyl-ACP (n-C14:0ACP) + phosphate -> Acyl carrier protein + Tetradecanoyl-phosphate (n-C14:0)  (cytosol)
   Genes: IBJIGOLK_05160 and IBJIGOLK_05156

210. Acyl-phosphate:glycerol-3-phosphate acyltransferase (C14:0)
   sn-glycerol 3-phosphate(2-) + Tetradecanoyl-phosphate (n-C14:0) -> 1-tetradecanoyl-sn-glycerol 3-phosphate + hydron + phosphate  (cytosol)
   Genes: IBJIGOLK_02342

211. Phosphatidylserine decarboxylase (n-C12:0)
   hydron + Phosphatidylserine (didodecanoyl, n-C12:0) -> CO2 + Phosphatidylethanolamine (didodecanoyl, n-C12:0)  (cytosol)
   Genes: IBJIGOLK_03601

212. Enoyl-[acyl-carrier-protein] reductase (NADH) (n-C4:0)
   But-2-enoyl-[acyl-carrier protein] + hydron + NADH(2-) -> Butyryl-ACP (n-C4:0ACP) + NAD(1-)  (cytosol)
   Genes: IBJIGOLK_00301

213. Gamma-hydroxybutyrate dehydrogenase (NADH)
   hydron + NADH(2-) + 4-oxobutanoate <-> Gamma-hydroxybutyrate + NAD(1-)  (cytosol)
   Genes: GAP

214. Phosphatidylserine decarboxylase (n-C18:1)
   hydron + Phosphatidylserine (dioctadec-11-enoyl, n-C18:1) -> CO2 + Phosphatidylethanolamine (dioctadec-11-enoyl, n-C18:1)  (cytosol)
   Genes: IBJIGOLK_03601

215. Cyclopropane fatty acid synthase (Phosphatidylethanolamine, n-C18:0)
   2 (S)-S-adenosyl-L-methionine + Phosphatidylethanolamine (dioctadec-11-enoyl, n-C18:1) -> 2 S-adenosyl-L-homocysteine zwitterion + Cyclopropane phosphatidylethanolamine (dioctadec-11,12-cyclo-anoyl, n-C18:0 cyclo) + 2 hydron  (cytosol)
   Genes: IBJIGOLK_00690

216. Enoyl-[acyl-carrier-protein] reductase (NADH) (n-C6:0)
   hydron + NADH(2-) + Trans-Hex-2-enoyl-[acyl-carrier protein] -> Hexanoyl-ACP (n-C6:0ACP) + NAD(1-)  (cytosol)
   Genes: IBJIGOLK_00301

217. Enoyl-[acyl-carrier-protein] reductase (NADH) (n-C8:0)
   hydron + NADH(2-) + Trans-Oct-2-enoyl-[acyl-carrier protein] -> NAD(1-) + Octanoyl-ACP (n-C8:0ACP)  (cytosol)
   Genes: IBJIGOLK_00301

218. Lipoyl(octanoyl) transferase
   hydron + Octanoyl-ACP (n-C8:0ACP) -> Acyl carrier protein + Octanoate (protein bound)  (cytosol)
   Genes: IBJIGOLK_04477

219. NADH peroxidase, EC 1.11.1.1
   hydrogen peroxide + hydron + NADH(2-) -> 2 H2O + NAD(1-)  (cytosol)
   Genes: IBJIGOLK_04454 and IBJIGOLK_04453

220. Pyruvate synthase
   coenzyme A(4-) + 2 Flavodoxin semi oxidized + pyruvate <-> acetyl-CoA(4-) + CO2 + 2 Flavodoxin reduced + hydron  (cytosol)
   Genes: (IBJIGOLK_00361 and IBJIGOLK_04529) or (IBJIGOLK_00361 and IBJIGOLK_02082)

221. 2C-methyl-D-erythritol 2,4 cyclodiphosphate dehydratase
   2-C-methyl-D-erythritol 2,4-cyclic diphosphate(2-) + 2 Flavodoxin reduced + hydron -> 2 Flavodoxin semi oxidized + (2E)-4-hydroxy-3-methylbut-2-enyl diphosphate(3-) + H2O  (cytosol)
   Genes: (IBJIGOLK_01701 and IBJIGOLK_02082) or (IBJIGOLK_01701 and IBJIGOLK_04529)

222. Flavodoxin reductase (NADPH)
   2 Flavodoxin semi oxidized + NADPH(4-) -> 2 Flavodoxin reduced + hydron + NADP(3-)  (cytosol)
   Genes: (IBJIGOLK_03301 and IBJIGOLK_02082) or (IBJIGOLK_03301 and IBJIGOLK_04529)

223. Ribonucleoside-triphosphate reductase (ATP) (flavodoxin)
   ATP(4-) + 2 Flavodoxin reduced + 2 hydron -> dATP(4-) + 2 Flavodoxin semi oxidized + H2O  (cytosol)
   Genes: (IBJIGOLK_03301 and IBJIGOLK_04529 and IBJIGOLK_03678 and IBJIGOLK_03677) or (IBJIGOLK_03301 and IBJIGOLK_02082 and IBJIGOLK_03678 and IBJIGOLK_03677) or (IBJIGOLK_04529 and IBJIGOLK_03678) or (IBJIGOLK_02082 and IBJIGOLK_03678)

224. Ribonucleoside-triphosphate reductase (GTP) (flavodoxin)
   2 Flavodoxin reduced + GTP(4-) + 2 hydron -> dGTP(4-) + 2 Flavodoxin semi oxidized + H2O  (cytosol)
   Genes: (IBJIGOLK_03301 and IBJIGOLK_02082 and IBJIGOLK_03678 and IBJIGOLK_03677) or (IBJIGOLK_02082 and IBJIGOLK_03678) or (IBJIGOLK_03301 and IBJIGOLK_04529 and IBJIGOLK_03678 and IBJIGOLK_03677) or (IBJIGOLK_04529 and IBJIGOLK_03678)

225. Ribonucleoside-triphosphate reductase (CTP) (flavodoxin)
   CTP(4-) + 2 Flavodoxin reduced + 2 hydron -> dCTP(4-) + 2 Flavodoxin semi oxidized + H2O  (cytosol)
   Genes: (IBJIGOLK_03301 and IBJIGOLK_04529 and IBJIGOLK_03678 and IBJIGOLK_03677) or (IBJIGOLK_03301 and IBJIGOLK_02082 and IBJIGOLK_03678 and IBJIGOLK_03677) or (IBJIGOLK_02082 and IBJIGOLK_03678) or (IBJIGOLK_04529 and IBJIGOLK_03678)

226. Ribonucleoside-triphosphate reductase (UTP) (flavodoxin)
   2 Flavodoxin reduced + 2 hydron + UTP(4-) -> dUTP(4-) + 2 Flavodoxin semi oxidized + H2O  (cytosol)
   Genes: (IBJIGOLK_03301 and IBJIGOLK_04529 and IBJIGOLK_03678 and IBJIGOLK_03677) or (IBJIGOLK_03301 and IBJIGOLK_02082 and IBJIGOLK_03678 and IBJIGOLK_03677) or (IBJIGOLK_04529 and IBJIGOLK_03678) or (IBJIGOLK_02082 and IBJIGOLK_03678)

227. 3-Oxo-glutaryl-[ACP] methyl ester synthase
   hydron + Malonyl-[acyl-carrier protein] + malonyl-CoA methyl ester(4-) -> CO2 + coenzyme A(4-) + 3-Oxo-glutaryl-[acyl-carrier protein] methyl ester  (cytosol)
   Genes: IBJIGOLK_05157

228. 3-Oxo-glutaryl-[ACP] methyl ester reductase
   hydron + NADPH(4-) + 3-Oxo-glutaryl-[acyl-carrier protein] methyl ester -> 3-Hydroxyglutaryl-[acyl-carrier protein] methyl ester + NADP(3-)  (cytosol)
   Genes: IBJIGOLK_05159

229. 3-Oxo-glutaryl-[ACP] methyl ester dehydratase
   3-Hydroxyglutaryl-[acyl-carrier protein] methyl ester -> Enoylglutaryl-[acyl-carrier protein] methyl ester + H2O  (cytosol)
   Genes: IBJIGOLK_04029

230. Enoylglutaryl-[ACP] methyl ester reductase
   Enoylglutaryl-[acyl-carrier protein] methyl ester + hydron + NADPH(4-) -> Glutaryl-[acyl-carrier protein] methyl ester + NADP(3-)  (cytosol)
   Genes: IBJIGOLK_00301

231. 3-Oxo-pimeloyl-[ACP] methyl ester synthase
   Glutaryl-[acyl-carrier protein] methyl ester + hydron + Malonyl-[acyl-carrier protein] -> Acyl carrier protein + CO2 + 3-Oxo-pimeloyl-[acyl-carrier protein] methyl ester  (cytosol)
   Genes: IBJIGOLK_01489

232. 3-Oxo-pimeloyl-[ACP] methyl ester reductase
   hydron + NADPH(4-) + 3-Oxo-pimeloyl-[acyl-carrier protein] methyl ester -> 3-Hydroxypimeloyl-[acyl-carrier protein] methyl ester + NADP(3-)  (cytosol)
   Genes: IBJIGOLK_05159

233. 3-Oxo-pimeloyl-[ACP] methyl ester dehydratase
   3-Hydroxypimeloyl-[acyl-carrier protein] methyl ester -> Enoylpimeloyl-[acyl-carrier protein] methyl ester + H2O  (cytosol)
   Genes: IBJIGOLK_04029

234. Enoylpimeloyl-[ACP] methyl ester reductase
   Enoylpimeloyl-[acyl-carrier protein] methyl ester + hydron + NADPH(4-) -> NADP(3-) + Pimeloyl-[acyl-carrier protein] methyl ester  (cytosol)
   Genes: IBJIGOLK_00301

235. Pimeloyl-[ACP] methyl ester esterase
   H2O + Pimeloyl-[acyl-carrier protein] methyl ester -> methanol + Pimeloyl-[acyl-carrier protein]  (cytosol)
   Genes: IBJIGOLK_02680

236. 8-amino-7-oxononanoate synthase
   L-alanine + Pimeloyl-[acyl-carrier protein] -> (8S)-8-amino-7-oxononanoic acid zwitterion + Acyl carrier protein + CO2  (cytosol)
   Genes: IBJIGOLK_04681

237. 3-hydroxy-2,4-pentadione 5-phosphate thiolase
   coenzyme A(4-) + 3-hydroxy-5-phosphonooxypentane-2,4-dione -> acetyl-CoA(4-) + glycerone phosphate(2-)  (cytosol)
   Genes: IBJIGOLK_00496

238. DTDP-4-amino-4,6-dideoxy-D-glucose acetyltransferase
   acetyl-CoA(4-) + DTDP-4-amino-4,6-dideoxy-D-galactose -> coenzyme A(4-) + DTDP-4-acetamido-4,6-dideoxy-D-galactose + hydron  (cytosol)
   Genes: IBJIGOLK_03160

239. DTDP-N-4-acetamido-4,6-dideoxy-D-galactose transferase
   DTDP-4-acetamido-4,6-dideoxy-D-galactose + beta-D-ManNAcA-(1->4)-alpha-D-GlcNAc-1-diphospho-ditrans,polycis-undecaprenol(3-) -> dTDP(3-) + hydron + alpha-D-FucNAc4-(1->4)-beta-D-ManNAcA-(1->4)-D-GlcNAc-undecaprenyl diphosphate(3-)  (cytosol)
   Genes: IBJIGOLK_03163

240. Acyl-(acyl carrier protein):phosphate acyltransferase (C14:1)
   hydron + phosphate + Cis-tetradec-7-enoyl-[acyl-carrier protein] (n-C14:1) -> Acyl carrier protein + Tetradecanoyl-phosphate (n-C14:1)  (cytosol)
   Genes: IBJIGOLK_05160 and IBJIGOLK_05156

241. Acyl-phosphate:glycerol-3-phosphate acyltransferase (C14:1)
   sn-glycerol 3-phosphate(2-) + Tetradecanoyl-phosphate (n-C14:1) -> 1-tetradec-7-enoyl-sn-glycerol 3-phosphate + hydron + phosphate  (cytosol)
   Genes: IBJIGOLK_02342

242. Acyl-(acyl carrier protein):phosphate acyltransferase (C16:1)
   hydron + Cis-hexadec-9-enoyl-[acyl-carrier protein] (n-C16:1) + phosphate -> Acyl carrier protein + Hexadecanoyl-phosphate (n-C16:1)  (cytosol)
   Genes: IBJIGOLK_05160 and IBJIGOLK_05156

243. Acyl-phosphate:glycerol-3-phosphate acyltransferase (C16:1)
   sn-glycerol 3-phosphate(2-) + Hexadecanoyl-phosphate (n-C16:1) -> 1-hexadec-9-enoyl-sn-glycerol 3-phosphate + hydron + phosphate  (cytosol)
   Genes: IBJIGOLK_02342

244. ISC [4Fe-4S] Reduction
   FADH2(2-) + 2 hydron + IscU with two bound [2Fe-2S] clusters -> FAD + IscU with bound [4Fe-4S] cluster  (cytosol)
   Genes: IBJIGOLK_01715

245. ISC [4Fe-4S] Transfer
   4 hydron + IscU with bound [4Fe-4S] cluster -> tetra-mu3-sulfido-tetrairon(2+) + IscU scaffold protein  (cytosol)
   Genes: IBJIGOLK_01715 and IBJIGOLK_01714

246. Iron-sulfur cluster damage (peroxide, spontaneous)
   2 tetra-mu3-sulfido-tetrairon(2+) + hydrogen peroxide + 2 hydron -> 2 [3Fe-4S] damaged iron-sulfur cluster + 2 iron(3+) + 2 H2O  (cytosol)
   Genes: none (spontaneous)

247. Iron-sulfur cluster repair
   [3Fe-4S] damaged iron-sulfur cluster + iron(2+) -> tetra-mu3-sulfido-tetrairon(2+)  (cytosol)
   Genes: IBJIGOLK_03652

248. Iron-sulfur cluster damage (nitrous oxide, spontaneous)
   2 tetra-mu3-sulfido-tetrairon(2+) + 2 hydron + 2 nitric oxide -> 2 [3Fe-4S] damaged iron-sulfur cluster + 2 iron(3+) + H2O + dinitrogen oxide  (cytosol)
   Genes: none (spontaneous)

249. ISC [2Fe-2S] regeneration
   [2Fe-1S] desulfurated iron-sulfur cluster + IscS with bound sulfur + IscU scaffold protein -> 4 hydron + IscS sulfur acceptor protein + IscU with bound [2Fe-2S] cluster  (cytosol)
   Genes: IBJIGOLK_01715 and IBJIGOLK_01716

250. ISC [2Fe-2S] Transfer
   4 hydron + IscU with bound [2Fe-2S] cluster -> di-mu-sulfido-diiron(2+) + IscU scaffold protein  (cytosol)
   Genes: IBJIGOLK_01715 and IBJIGOLK_01714

251. ISC [2Fe-2S] Synthesis II
   FADH2(2-) + 2 iron(2+) + 2 IscS with bound sulfur + IscU with bound [2Fe-2S] cluster -> FAD + 6 hydron + 2 IscS sulfur acceptor protein + IscU with two bound [2Fe-2S] clusters  (cytosol)
   Genes: IBJIGOLK_01716 and IBJIGOLK_01715

252. Aminomethyltransferase
   (6S)-5-formyltetrahydrofolate(2-) + hydron -> H2O + (6R)-5,10-methenyltetrahydrofolate  (cytosol)
   Genes: IBJIGOLK_02098

253. Acyl-(acyl carrier protein):phosphate acyltransferase (C12:0)
   Dodecanoyl-ACP (n-C12:0ACP) + hydron + phosphate -> Acyl carrier protein + Dodecanoly-phosphate (n-C12:0)  (cytosol)
   Genes: IBJIGOLK_05160 and IBJIGOLK_05156

254. Acyl-phosphate:glycerol-3-phosphate acyltransferase (C12:0)
   Dodecanoly-phosphate (n-C12:0) + sn-glycerol 3-phosphate(2-) -> 1-lauroyl-sn-glycerol 3-phosphate(2-) + hydron + phosphate  (cytosol)
   Genes: IBJIGOLK_02342

255. Acyl-(acyl carrier protein):phosphate acyltransferase (C16:0)
   hydron + Palmitoyl-ACP (n-C16:0ACP) + phosphate -> Acyl carrier protein + Hexadecanoyl-phosphate (n-C16:0)  (cytosol)
   Genes: IBJIGOLK_05160 and IBJIGOLK_05156

256. Acylphosphatase (C16:0)
   H2O + Hexadecanoyl-phosphate (n-C16:0) -> 2 hydron + hexadecanoate + phosphate  (cytosol)
   Genes: IBJIGOLK_04877

257. Dihydropteridine reductase
   6,7-Dihydropteridine + 3 hydron + NADPH(4-) -> NADP(3-) + 5,6,7,8-tetrahydropteridine  (cytosol)
   Genes: IBJIGOLK_04421

258. Dihydropteridine reductase (NADH)
   6,7-Dihydropteridine + 3 hydron + NADH(2-) -> NAD(1-) + 5,6,7,8-tetrahydropteridine  (cytosol)
   Genes: IBJIGOLK_04421

259. Thiazole phosphate synthesis
   ATP(4-) + dehydroglycinate + 1-deoxy-D-xylulose 5-phosphate(2-) + hydron + IscS with bound sulfur + NADPH(4-) -> 4-methyl-5-(2-phosphonatooxyethyl)thiazole(2-) + adenosine 5'-monophosphate(2-) + CO2 + 2 H2O + IscS sulfur acceptor protein + NADP(3-) + diphosphate(3-)  (cytosol)
   Genes: IBJIGOLK_04289 and IBJIGOLK_03372 and IBJIGOLK_01716 and IBJIGOLK_03375 and IBJIGOLK_03374

260. Octanoate non-lipoylated apo domain ligase
   ATP(4-) + hydron + octanoate -> adenosine 5'-monophosphate(2-) + Octanoate (protein bound) + diphosphate(3-)  (cytosol)
   Genes: IBJIGOLK_03841

261. 2-acyl-glycerophospho-glycerol acyltransferase (n-C16:0)
   2-Acyl-sn-glycero-3-phosphoglycerol (n-C16:0) + ATP(4-) + hexadecanoate -> adenosine 5'-monophosphate(2-) + Phosphatidylglycerol (dihexadecanoyl, n-C16:0) + diphosphate(3-)  (cytosol)
   Genes: IBJIGOLK_02011

262. Lysophospholipase L2 (acyltransferase, 2-acyl-glycerophosphoglycerol, n-C16:0)
   2-Acyl-sn-glycero-3-phosphoglycerol (n-C16:0) + Phosphatidylglycerol (dihexadecanoyl, n-C16:0) -> Acyl phosphatidylglycerol (n-C16:0) + sn-glycero-3-phosphoglycerol(1-)  (cytosol)
   Genes: IBJIGOLK_03199

263. Lysophospholipase L2 (acyltransferase, 2-acyl-glycerophosphoethanolamine, n-C16:0)
   2-hexadecanoyl-sn-glycero-3-phosphoethanolamine zwitterion + Phosphatidylglycerol (dihexadecanoyl, n-C16:0) -> Acyl phosphatidylglycerol (n-C16:0) + glycerophosphatidylethanolamine  (cytosol)
   Genes: IBJIGOLK_03199

264. Acyl-phosphate:glycerol-3-phosphate acyltransferase (C16:0)
   sn-glycerol 3-phosphate(2-) + Hexadecanoyl-phosphate (n-C16:0) -> 1-palmitoyl-sn-glycerol 3-phosphate(2-) + hydron + phosphate  (cytosol)
   Genes: IBJIGOLK_02342

265. Acylphosphatase (C12:0)
   Dodecanoly-phosphate (n-C12:0) + H2O -> dodecanoate + 2 hydron + phosphate  (cytosol)
   Genes: IBJIGOLK_04877

266. Acylphosphatase (C16:1)
   H2O + Hexadecanoyl-phosphate (n-C16:1) -> 2 hydron + palmitoleate + phosphate  (cytosol)
   Genes: IBJIGOLK_04877

267. 2-acyl-glycerophospho-ethanolamine acyltransferase (n-C16:1)
   2-Acyl-sn-glycero-3-phosphoethanolamine (n-C16:1) + ATP(4-) + palmitoleate -> adenosine 5'-monophosphate(2-) + Phosphatidylethanolamine (dihexadec-9enoyl, n-C16:1) + diphosphate(3-)  (cytosol)
   Genes: IBJIGOLK_02011

268. 2-acyl-glycerophospho-glycerol acyltransferase (n-C16:1)
   2-Acyl-sn-glycero-3-phosphoglycerol (n-C16:1) + ATP(4-) + palmitoleate -> adenosine 5'-monophosphate(2-) + Phosphatidylglycerol (dihexadec-9-enoyl, n-C16:1) + diphosphate(3-)  (cytosol)
   Genes: IBJIGOLK_02011

269. Lysophospholipase L2 (acyltransferase, 2-acyl-glycerophosphoglycerol, n-C16:1)
   2-Acyl-sn-glycero-3-phosphoglycerol (n-C16:1) + Phosphatidylglycerol (dihexadec-9-enoyl, n-C16:1) -> Acyl phosphatidylglycerol (n-C16:1) + sn-glycero-3-phosphoglycerol(1-)  (cytosol)
   Genes: IBJIGOLK_03199

270. Cyclopropane fatty acid synthase (Phosphatidylglycerol, n-C16:0)
   2 (S)-S-adenosyl-L-methionine + Phosphatidylglycerol (dihexadec-9-enoyl, n-C16:1) -> 2 S-adenosyl-L-homocysteine zwitterion + Cyclopropane phosphatidylglycerol (dihexadec-9,10-cyclo-anoyl, n-C16:0 cyclo) + 2 hydron  (cytosol)
   Genes: IBJIGOLK_00690

271. Lysophospholipase L2 (acyltransferase, 2-acyl-glycerophosphoethanolamine, n-C16:1)
   2-Acyl-sn-glycero-3-phosphoethanolamine (n-C16:1) + Phosphatidylglycerol (dihexadec-9-enoyl, n-C16:1) -> Acyl phosphatidylglycerol (n-C16:1) + glycerophosphatidylethanolamine  (cytosol)
   Genes: IBJIGOLK_03199

272. Acylphosphatase (C14:1)
   H2O + Tetradecanoyl-phosphate (n-C14:1) -> 2 hydron + phosphate + myristoleate  (cytosol)
   Genes: IBJIGOLK_04877

273. 2-acyl-glycerophospho-ethanolamine acyltransferase (n-C14:1)
   2-Acyl-sn-glycero-3-phosphoethanolamine (n-C14:1) + ATP(4-) + myristoleate -> adenosine 5'-monophosphate(2-) + Phosphatidylethanolamine (ditetradec-7-enoyl, n-C14:1) + diphosphate(3-)  (cytosol)
   Genes: IBJIGOLK_02011